Phosphate and sulfur in an organism or community that the file does not name
Subsystem of lane122s000518_bin.1.p (franciscozorrilla/soil_auxo), a genome-scale metabolic model of an organism or community that the file does not name. It holds 7 reactions and 1 gene.
The model file names no subsystems; reactions are grouped by the subsystem or pathway that their identifiers have in BiGG, VMH, KEGG or MetaCyc, so a group may be only a fragment of its pathway.

reaction | equation | compartment | EC | gene rule | PMID
FDMO1: FMN dependent monooxygenase  ethanesulfonate | Ethanesulfonate + Flavin mononucleotide reduced C17H21N4O9P + O2 -> Acetaldehyde + FMN C17H19N4O9P + H2O + H+ + Sulfite | cytosol | - | NODE_19_length_90526_cov_128_319860_60 | -
FDMO2_1: FMN dependent monooxygenase  butanesulfonate | Butanesulfonate + Flavin mononucleotide reduced C17H21N4O9P + O2 -> Butanal + FMN C17H19N4O9P + H2O + H+ + Sulfite | cytosol | - | NODE_19_length_90526_cov_128_319860_60 | -
FDMO3_1: FMN dependent monooxygenase  hexanesulfonate | Flavin mononucleotide reduced C17H21N4O9P + Hexanesulfonate + O2 -> FMN C17H19N4O9P + H2O + H+ + Hexanal + Sulfite | cytosol | - | NODE_19_length_90526_cov_128_319860_60 | -
FDMO4_1: FMN dependent monooxygenase  taurine | Flavin mononucleotide reduced C17H21N4O9P + O2 + Taurine -> Aminoacetaldehyde C2H5NO + FMN C17H19N4O9P + H2O + H+ + Sulfite | cytosol | - | NODE_19_length_90526_cov_128_319860_60 | -
FDMO5_1: FMN dependent monooxygenase  sulfoacetate | Flavin mononucleotide reduced C17H21N4O9P + O2 + Sulfoacetate -> FMN C17H19N4O9P + Glyoxylate + H2O + H+ + Sulfite | cytosol | - | NODE_19_length_90526_cov_128_319860_60 | -
FDMO6_1: FMN dependent monooxygenase  isethionate | Flavin mononucleotide reduced C17H21N4O9P + Isethionate + O2 -> FMN C17H19N4O9P + Glycolaldehyde + H2O + H+ + Sulfite | cytosol | - | NODE_19_length_90526_cov_128_319860_60 | -
FDMO_1: FmnRD dependent monooxygenase  methanesulfonate | Flavin mononucleotide reduced C17H21N4O9P + Methanesulfonate + O2 -> Formaldehyde + FMN C17H19N4O9P + H2O + H+ + Sulfite | cytosol | - | NODE_19_length_90526_cov_128_319860_60 | -